AGORA2 Bacillus pseudomycoides Rock3 17: Fructose and mannose metabolism
Organism: Bacillus pseudomycoides Rock3 17
5 reactions and 3 genes.

1. D-Fructose 1-Phosphate D-Glyceraldehyde-3-Phosphate-Lyase, EC 4.1.2.13
   D-Fructose 1-phosphate <-> Dihydroxyacetone phosphate + D-Glyceraldehyde  (cytosol)
   Genes: Bacillus_pseudomycoides_Rock3_17__.RAST.CDS.4847

2. Hexokinase (D-Fructose:ATP), EC 2.7.1.1, 2.7.1.4
   ATP + D-Fructose -> ADP + D-Fructose 6-phosphate + proton  (cytosol)

3. Mannose-6-Phosphate Isomerase, EC 5.3.1.8
   D-Mannose 6-phosphate <-> D-Fructose 6-phosphate  (cytosol)
   Genes: Bacillus_pseudomycoides_Rock3_17__.RAST.CDS.2527

4. mannose-1-phosphate guanylyltransferase, EC 2.7.7.13
   GTP + proton + D-Mannose 1-phosphate -> GDP-alpha-D-mannose(2-) + Diphosphate  (cytosol)
   Genes: Bacillus_pseudomycoides_Rock3_17__.RAST.CDS.3762

5. Phosphomannomutase, EC 5.4.2.8
   D-Mannose 1-phosphate <-> D-Mannose 6-phosphate  (cytosol)
   Genes: Bacillus_pseudomycoides_Rock3_17__.RAST.CDS.3762

Genes: Bacillus_pseudomycoides_Rock3_17__.RAST.CDS.4847, Bacillus_pseudomycoides_Rock3_17__.RAST.CDS.3762, Bacillus_pseudomycoides_Rock3_17__.RAST.CDS.2527